One subsystem of HS_578T (SysBioChalmers/EnzymeConstrained_humanModels), a genome-scale metabolic model of Homo sapiens: 7 reactions and 4 genes.

- 2 H+ + 2 O2- → H2O2 + O2 in the cytosol. HMR_3960 (EC 1.15.1.1), encoded by SOD3 or SOD2 or SOD1. PMID 17603022, 6240978, 7876265.
- 2 H2O2 → 2 H2O + O2 in the cytosol. HMR_3980 (EC 1.11.1.6), encoded by CAT. PMID 12054464, 1657986.
- 2 H2O2 → 2 H2O + O2 in the mitochondria. HMR_3982 (EC 1.11.1.6), encoded by CAT. PMID 12054464, 1657986.
- 2 H+ + 2 O2- → H2O2 + O2 in the extracellular. HMR_8409 (EC 1.15.1.1), encoded by SOD3.
- 2 H+ + 2 O2- → H2O2 + O2 in the mitochondria. HMR_8410 (EC 1.15.1.1), encoded by SOD2.
- 2 H+ + 2 O2- → H2O2 + O2 in the nucleus. HMR_8413 (EC 1.15.1.1), encoded by SOD1.
- 2 H+ + 2 O2- → H2O2 + O2 in the peroxisome. HMR_8415 (EC 1.15.1.1), encoded by SOD1.

Subsystem: ROS detoxification